One subsystem of AGORA2 Streptococcus mutans N29, a genome-scale metabolic model of Streptococcus mutans N29, version 2.01: 169 reactions and 125 genes.

- ATP + H2O -> ADP + H+ + phosphate in the cytosol. Demand for ATP, Cytosolic, no gene assigned.
- -> DNA replication in the cytosol. DNA replication, encoded by (SMU56_RS04420 or SMU56_RS06045) and SMU56_RS05970 and (WP_002265738.1 or SMU56_RS08470) and (WP_002263999.1 or SMU56_RS00330 or I6L88_RS00510 [WP_002261867.1]) and SMU56_RS07405 and SMU56_RS00760 and (SMU56_RS08465 or WP_002262562.1) and SMU56_RS05280 and SMU56_RS02530 and SMU56_RS03295 and unknown gene and SMU56_RS08235 and SMU56_RS06540 and (SMU56_RS0109470 or WP_025985857.1) and (WP_002263167.1 or SMU56_RS07045) and (SMU56_RS00765 or dnaA [WP_002262648.1]) and SMU56_RS05545 and unknown gene and SMU56_RS03150 and (WP_032525336.1 or SMU56_RS05705) and SMU56_RS07385 and (WP_002281097.1 or SMU56_RS07815) and SMU56_RS05650.
- -> Protein biosynthesis in the cytosol. Protein biosynthesis, encoded by SMU56_RS03985 and SMU56_RS06875 and SMU56_RS01335 and SMU56_RS03540 and SMU56_RS01265 and SMU56_RS03680 and SMU56_RS03560 and SMU56_RS01305 and SMU56_RS03445 and (WP_002270123.1 or SMU56_RS06535) and SMU56_RS01705 and SMU56_RS01230 and SMU56_RS01220 and SMU56_RS01275 and SMU56_RS01980 and SMU56_RS01225 and SMU56_RS01300 and SMU56_RS01210 and SMU56_RS03145 and SMU56_RS01180 and SMU56_RS03935 and SMU56_RS09020 and SMU56_RS01590 and unknown gene and SMU56_RS02520 and SMU56_RS06780 and SMU56_RS06985 and (SMU56_RS06980 or SMU56_RS05150 or SMU56_RS02445) and SMU56_RS04640 and SMU56_RS01970 and SMU56_RS01255 and SMU56_RS00325 and SMU56_RS01185 and (SMU56_RS00715 or WP_002281675.1) and SMU56_RS00640 and SMU56_RS05175 and SMU56_RS00690 and SMU56_RS04905 and SMU56_RS01715 and SMU56_RS01295 and SMU56_RS07625 and SMU56_RS04910 and SMU56_RS01270 and SMU56_RS06995 and SMU56_RS01215 and SMU56_RS01835 and SMU56_RS02290 and SMU56_RS02825 and SMU56_RS01290 and SMU56_RS06765 and SMU56_RS02285 and SMU56_RS03135 and SMU56_RS01165 and SMU56_RS05445 and SMU56_RS03015 and SMU56_RS09025 and (SMU56_RS07000 or SMU56_RS01700) and SMU56_RS03620 and SMU56_RS01250 and SMU56_RS01260 and SMU56_RS06175 and SMU56_RS07620 and SMU56_RS05770 and SMU56_RS01240 and SMU56_RS06860 and SMU56_RS01280 and SMU56_RS01175 and SMU56_RS01710 and SMU56_RS01285 and SMU56_RS01235 and SMU56_RS02055 and SMU56_RS01245 and SMU56_RS00335 and SMU56_RS01205 and SMU56_RS01525 and SMU56_RS03615 and SMU56_RS05320.
- -> RNA transcription in the cytosol. RNA transcription, encoded by SMU56_RS02145 and SMU56_RS03170 and SMU56_RS03165 and (rnc [WP_002266141.1] or SMU56_RS03155) and SMU56_RS02070 and unknown genes and SMU56_RS08915 and SMU56_RS01850 and (SMU56_RS03965 or WP_002281432.1) and SMU56_RS01170 and SMU56_RS02835 and SMU56_RS02840.
Boundary reactions, cytosol, leaves the system: 2-(Hydroxymethyl)phenol; 5-Methylthio-D-ribose; Hydroquinone; teichuronic acid (GlcA + GalNac, 45 repeating unit).
Boundary reactions, cytosol, both ways: 4,5-dihydroxy-2,3-pentanedione; Produced biomass; Peptidoglycan polymer (n-1 subunits).
Boundary reactions, extracellular space, both ways: meso-2,6-Diaminoheptanedioate; 4-Aminobenzoate; 4-Amino-5-hydroxymethyl-2-methylpyrimidine; 7-Aminoclonazepam; chenodeoxycholate; L-cysteate(1-); Acetate; Acetaldehyde; N-acetyl-D-glucosamine; (R)-Acetoin; Adenine; Adenosylcobalamin; L-alanine; L-alanyl-L-aspartate; L-alanyl-L-glutamine; L-alanyl-L-glutamate; L-alanylglycine; L-alanyl-L-histidine; L-alanyl-L-leucine; L-alanyl-L-threonine; 7-Amino Nitrozepam; L-arabinose; Arbutin; L-arginine; Arsenobetaine; L-aspartate; Biotin; butanesulfonate; benzoate; Benzamide; calcium(2+); Cadmium; cellobiose; L-cysteinylglycine; Chloramphenicol; Choline; Cholate; Choline sulfate; Citrate; Chloride; Carbon dioxide; Co2+; L-Carnitine; crotonobetaine; Cu2+; L-cysteine; Clonazepam; deoxycholic acid; Gemcitabine; 2,2-Difluorodeoxyuridine; glycochenodeoxycholate; Diacetyl; ethanesulfonate; Ethanol; Fe2+; Fe3+; Ferrichrome; Folate; Formate; D-Fructose; D-Galactose; galactitol; D-Glucosamine; gamma-butyrobetaine; glycolaldehyde; glycocholate; D-glucose; L-glutamine; L-glutamate; Glycine; Glycyl-L-asparagine; Glycyl-L-aspartate; glycine betaine; Gly-Cys; Glycyl-L-glutamine; Glycyl-L-glutamate; Glycylleucine; Glycyl-L-methionine; Glycylphenylalanine; Glycylproline; Glycyl-L-tyrosine; Guanine; proton; Water; Hydrogen sulfide; hexanesulfonate; Hg2+; L-histidine; L-isoleucine; Chicory inulin; Isethionic acid; potassium; Kestose (2 fru, 1 glc inulin-type fructo-oligosaccharide); Kestopentaose (4 fru, 1 glc inulin-type fructo-oligosaccharide); Kestotetraose (3 fru, 1 glc inulin-type fructo-oligosaccharide); L-lactate; Lactose; L-leucine; L-lysine; Maltose; Maltohexaose; maltotriose; D-Mannose; mannotriose (beta-1,4); Melibiose; D-Methionine; L-methionine; L-methionyl-L-alanine; L-methionine-R-sulfoxide; L-Methionine Sulfoxide; magnesium; Mn2+; D-Mannitol; 3-(n-Morpholino)Propanesulfonic Acid; methanesulfonate; Nicotinate; Nicotinamide; Nitrosochloramphenicol; Ammonium; NMN; Nitrazepam, Benzalin, Neozepam; O2; Lead; L-phenylalanine; Protoheme; hydrogenphosphate; (R)-Pantothenate; L-proline; Putrescine; Pyridoxamine; Pyridoxine; Ubiquinone-8; Raffinose; Riboflavin; Salicin; D-glucitol; L-serine; sulfate; Spermidine; starch, structure 1 (1,6-{7[1,4-Glc], 4[1,4-Glc]}); starch, structure 2 (1,6-{2[1,4-Glc], [1,4-Glc]}); Stachyose; Succinate; Sucrose; sulfoacetate; Taurine; taurocholate; taurochenodeoxycholate; Taurodeoxycholic acid; Thiamin.
Boundary reactions, extracellular space, both ways: L-threonine; Trehalose; L-tryptophan; L-tyrosine; uracil; L-valine; xylitol; Zinc.

Subsystem: Exchange/demand reaction